Starch and sucrose metabolism in Linum usitatissimum
Subsystem of Linum_usitatissimum_SEED_model (dengxiao01/model_contorl), a genome-scale metabolic model of Linum usitatissimum. It holds 10 reactions and 51 genes.
The model file names no subsystems; reactions are grouped by the subsystem or pathway that their identifiers have in BiGG, VMH, KEGG or MetaCyc, so a group may be only a fragment of its pathway.

1. UDP D glucuronate carboxy lyase UDP D xylose forming, EC 4.1.1.35
   H+ + UDPglucuronate → CO2 + UDP-xylose  (cytosol_0)
   Genes: Lus10001707 or Lus10006510 or Lus10005450 or Lus10037499 or Lus10030368 or Lus10025293 or Lus10001705 or Lus10003605 or Lus10005900 or Lus10024436 or Lus10020521 or Lus10005155 or Lus10005370 or Lus10040847 or Lus10015038 or Lus10007875

2. sucrose alpha glucohydrolase d0, EC 3.2.1.20, 3.2.1.26, 3.2.1.48
   H2O + Sucrose → ALPHA-D-GLUCOSE + FRUCTOSE  (stroma_0)
   Genes: Lus10033144 or Lus10026284 or Lus10016938 or Lus10043375 or Lus10037817 or Lus10042390 or Lus10031431 or Lus10009441 or Lus10010900 or Lus10006078 or Lus10014824 or Lus10019532 or Lus10017095 or Lus10034525

3. ATP:D-fructose 6-phosphotransferase, EC 2.7.1.1, 2.7.1.4
   ATP + FRUCTOSE → ADP + H+ + 6-O-phosphonato-beta-D-fructofuranose  (stroma_0)
   Genes: Lus10031668 or Lus10009126 or Lus10013611 or Lus10027401 or Lus10040562 or Lus10028517 or Lus10020346 or Lus10009526 or Lus10026865 or Lus10028089

4. sucrose alpha glucohydrolase m0, EC 3.2.1.20, 3.2.1.26, 3.2.1.48
   H2O + Sucrose → ALPHA-D-GLUCOSE + FRUCTOSE  (mitochondria_0)
   Genes: Lus10033144 or Lus10026284 or Lus10016938 or Lus10043375 or Lus10037817 or Lus10042390 or Lus10031431 or Lus10009441 or Lus10010900 or Lus10006078 or Lus10014824 or Lus10019532 or Lus10017095 or Lus10034525

5. ATP:D-fructose 6-phosphotransferase, EC 2.7.1.1, 2.7.1.4
   ATP + FRUCTOSE → ADP + H+ + 6-O-phosphonato-beta-D-fructofuranose  (mitochondria_0)
   Genes: Lus10038287 or Lus10005019 or Lus10006843 or Lus10019038 or Lus10037588 or Lus10025815 or Lus10012946

6. sucrose alpha glucohydrolase n0, EC 3.2.1.20, 3.2.1.26, 3.2.1.48
   H2O + Sucrose → ALPHA-D-GLUCOSE + FRUCTOSE  (nucleus_0)
   Genes: Lus10033144 or Lus10026284 or Lus10016938 or Lus10043375 or Lus10037817 or Lus10042390 or Lus10031431 or Lus10009441 or Lus10010900 or Lus10006078 or Lus10014824 or Lus10019532 or Lus10017095 or Lus10034525

7. sucrose 6F phosphate phosphohydrolase, EC 3.1.3.24
   H2O + 6-Phosphosucrose ⇌ Phosphate + Sucrose  (cytosol_0)
   Genes: Lus10015995

8. sucrose alpha glucohydrolase, EC 3.2.1.20, 3.2.1.26, 3.2.1.48
   H2O + Sucrose → ALPHA-D-GLUCOSE + FRUCTOSE  (cytosol_0)
   Genes: Lus10033144 or Lus10026284 or Lus10016938 or Lus10043375 or Lus10037817 or Lus10042390 or Lus10031431 or Lus10009441 or Lus10010900 or Lus10006078 or Lus10014824 or Lus10019532 or Lus10017095 or Lus10034525

9. ATP:D-fructose 6-phosphotransferase, EC 2.7.1.1, 2.7.1.4
   ATP + FRUCTOSE → ADP + H+ + 6-O-phosphonato-beta-D-fructofuranose  (cytosol_0)
   Genes: Lus10031668 or Lus10009126 or Lus10013611 or Lus10027401 or Lus10040562 or Lus10028517 or Lus10020346 or Lus10009526 or Lus10026865 or Lus10028089

10. UDP glucose D fructose 6 phosphate 2 alpha D glucosyltransferase, EC 2.4.1.14
   UDP-glucose + 6-O-phosphonato-beta-D-fructofuranose ⇌ UDP + 6-Phosphosucrose  (cytosol_0)
   Genes: Lus10016657 or Lus10038119 or Lus10008056

Genes: Lus10015995, Lus10001707, Lus10006510, Lus10005450, Lus10037499, Lus10030368, Lus10025293, Lus10001705, Lus10003605, Lus10005900, Lus10024436, Lus10020521, Lus10005155, Lus10005370, Lus10040847, Lus10015038, Lus10007875, Lus10016657, Lus10038119, Lus10008056, Lus10033144, Lus10026284, Lus10016938, Lus10043375, Lus10037817, Lus10042390, Lus10031431, Lus10009441, Lus10010900, Lus10006078, Lus10014824, Lus10019532, Lus10017095, Lus10034525, Lus10031668, Lus10009126, Lus10013611, Lus10027401, Lus10040562, Lus10028517, Lus10020346, Lus10009526, Lus10026865, Lus10028089, Lus10038287, Lus10005019, Lus10006843, Lus10019038, Lus10037588, Lus10025815, Lus10012946